A KEGG organism pathway
Organism: Azospirillum sp. B510 (Prokaryotes > Bacteria > Alphaproteobacteria > Azospirillum)
Genes are placed on KEGG's reference pathway by orthology. The organism may not use every step.
Only part of this genome's gene assignments is listed here.

[Reactions]
- Malonyl-CoA + Acyl-carrier protein => Malonyl-[acyl-carrier protein]. Malonyl-CoA + Acyl-carrier protein <=> CoA + Malonyl-[acyl-carrier protein] (R01626, EC 2.3.1.39). Catalysed by [acyl-carrier-protein] S-malonyltransferase: fabD (AZL_016750), fabD (AZL_b03200).
- Apo-[acyl-carrier protein] => Acyl-carrier protein. CoA + Apo-[acyl-carrier protein] <=> Adenosine 3',5'-bisphosphate + Acyl-carrier protein (R01625, EC 2.7.8.7). Catalysed by holo-[acyl-carrier protein] synthase: acpS (AZL_011800).

This pathway is Mycolic acid biosynthesis - Azospirillum sp. B510.
KEGG pathway azl00074
Class: Metabolism > Lipid metabolism
